One subsystem of Leaf371 (apachecolab/GEM-Generation-Pipeline), a genome-scale metabolic model of an organism or community that the file does not name: 30 reactions and 47 genes.

- D-Glycerate 2-phosphate <-> H_2O + Phosphoenolpyruvate in the cytosol. Enolase (EC 4.2.1.11), encoded by WP_062596521.1.
- Acetaldehyde + H_2O + NADP+ -> Acetate + 2 H+ + NADPH in the cytosol. Aldehyde dehydrogenase (acetaldehyde, NADP) (EC 1.2.1.-, 1.2.1.4, 1.2.1.5), encoded by WP_062591749.1 or WP_062592232.1 or WP_062594398.1 or WP_062595662.1 or WP_062597255.1 or WP_156468052.1.
- D-Fructose 1,6-bisphosphate + H_2O -> D-Fructose 6-phosphate + Phosphate in the cytosol. Fructose-bisphosphatase (EC 3.1.3.11), encoded by WP_062594467.1.
- ATP + D-Fructose 6-phosphate -> ADP + D-Fructose 1,6-bisphosphate + H+ in the cytosol. Phosphofructokinase (EC 2.7.1.11), encoded by WP_062592448.1.
- D-Fructose 1,6-bisphosphate <-> Dihydroxyacetone phosphate + Glyceraldehyde 3-phosphate in the cytosol. Fructose-bisphosphate aldolase (EC 4.1.2.13), encoded by WP_062593624.1 or WP_062593826.1 or WP_062594294.1 or WP_062595798.1.
- Dihydroxyacetone phosphate + H+ + NADH <-> Glycerol 3-phosphate + NAD+ in the cytosol. Glycerol 3 phosphate dehydrogenase  NAD (EC 1.1.1.8, 1.1.1.94), encoded by WP_062596265.1 or WP_062597180.1.
- Dihydroxyacetone phosphate <-> Glyceraldehyde 3-phosphate in the cytosol. Triose-phosphate isomerase (EC 5.3.1.1), encoded by WP_062595305.1 or WP_062595797.1 or WP_062596527.1.
- Glyceraldehyde 3-phosphate + NAD+ + Phosphate <-> 3-Phospho-D-glyceroyl phosphate + H+ + NADH in the cytosol. Glyceraldehyde-3-phosphate dehydrogenase (EC 1.2.1.12, 1.2.1.59), encoded by WP_062595795.1.
- 3-Phospho-D-glycerate + ATP <-> 3-Phospho-D-glyceroyl phosphate + ADP in the cytosol. Phosphoglycerate kinase (EC 2.7.2.3), encoded by WP_062595797.1.
- D-Fructose 1,6-bisphosphate + H+ + Phosphate -> D-Fructose 6-phosphate + Diphosphate in the cytosol. Phosphofructokinase (ppi-dependent (EC 2.7.1.90), encoded by WP_062592448.1.
- D-Glucose 6-phosphate <-> D-Fructose 6-phosphate in the cytosol. Glucose-6-phosphate isomerase (EC 5.3.1.9), encoded by WP_062595571.1.
- D-Glucose 1-phosphate + H_2O -> D-Glucose + Phosphate in the cytosol. Glucose-1-phosphatase (EC 3.1.3.10), encoded by WP_082477228.1.
- ATP + D-Glucose -> ADP + D-Glucose 6-phosphate + H+ in the cytosol. Hexokinase (D-glucose:ATP) (EC 2.7.1.1, 2.7.1.2), encoded by WP_062593822.1 or WP_062593924.1 or WP_062593987.1 or WP_062594080.1 or WP_062594250.1 or WP_062595442.1 or WP_062596757.1.
- D-Glucose 6-phosphate + H_2O -> D-Glucose + Phosphate in the cytosol. Glucose-6-phosphate phosphatase (EC 3.1.3.58, 3.1.3.9), encoded by WP_082477228.1.
- ATP + D-Glucose -> ADP + D-Glucose 6-phosphate + H+ in the cytosol. Hexokinase (D-glucose:ATP), encoded by WP_062593987.1.
- D-Glucose 1-phosphate <-> D-Glucose 6-phosphate in the cytosol. Phosphoglucomutase (EC 5.4.2.2, 5.4.2.5, 5.4.2.8), encoded by WP_062595878.1.
- DGDP + H+ + Phosphoenolpyruvate -> DGTP + Pyruvate in the cytosol. DGTP:pyruvate 2-O-phosphotransferase, cytosol (EC 2.7.1.40), encoded by WP_062595810.1.
- L-Lactate + NAD+ <-> H+ + NADH + Pyruvate in the cytosol. L-lactate dehydrogenase (EC 1.1.1.27), encoded by WP_062592114.1.
- CoA + NAD+ + Pyruvate -> Acetyl-CoA + CO_2 + NADH in the cytosol. Pyruvate dehydrogenase (EC 1.2.1.51, 1.2.4.1, 1.8.1.4, 2.3.1.12), encoded by WP_062596283.1.
- ATP + Phosphate + Pyruvate -> AMP + H+ + Phosphoenolpyruvate + Diphosphate in the cytosol. Pyruvate,phosphate dikinase. (EC 2.7.9.1), encoded by WP_062594658.1.
- ADP + H+ + Phosphoenolpyruvate -> ATP + Pyruvate in the cytosol. Pyruvate kinase (EC 2.7.1.40), encoded by WP_062594842.1 or WP_062595810.1.
- D-Glucose 1-phosphate + H_2O -> D-Glucose + Phosphate in the periplasm. Glucose-1-phosphatase (EC 3.1.3.10), encoded by WP_062596925.1.
- Beta D-Galactose -> D-Galactose in the cytosol. Aldose 1-epimerase (galactose) (EC 5.1.3.3), encoded by WP_082477340.1.
- ATP + Beta-D-Glucose -> ADP + Beta D glucose 6 phosphate + H+ in the cytosol. ATP D-glucose 6-phosphotransferase, encoded by WP_062593987.1.
- ATP + D-Glucose 1-phosphate + H+ -> ADPglucose + Diphosphate in the cytosol. Glucose-1-phosphate adenylyltransferase (EC 2.7.7.27), encoded by WP_062595853.1 or WP_062595876.1.
- Alpha D-glucose <-> D-Glucose in the cytosol. Aldose 1-epimerase (EC 5.1.3.3), encoded by WP_082477340.1.
- D-Glycerate 2-phosphate <-> 3-Phospho-D-glycerate in the cytosol. Phosphoglycerate mutase (EC 5.4.2.1, 5.4.2.11, 5.4.2.12), encoded by WP_062594619.1 or WP_062595232.1 or WP_062595445.1.
- Acetaldehyde + H+ + NADH <-> Ethanol + NAD+ in the cytosol. Alcohol dehydrogenase  reverse rxn  acetaldehyde   ethanol (EC 1.1.1.1, 1.1.1.71), encoded by WP_062592411.1 or WP_062595701.1 or WP_062596559.1 or WP_062596871.1.
- Ethanol + NAD+ <-> Acetaldehyde + H+ + NADH in the cytosol. Alcohol dehydrogenase (ethanol) (EC 1.1.1.1, 1.1.1.71), encoded by WP_062592411.1 or WP_062592595.1 or WP_062596559.1 or WP_062596871.1.
- Ethanol + NADP+ <-> Acetaldehyde + H+ + NADPH in the cytosol. Alcohol dehydrogenase (ethanol, NADP) (EC 1.1.1.1, 1.1.1.184, 1.1.1.2, 1.1.1.21, 1.1.1.71), encoded by WP_062594680.1 or WP_062595701.1.

Genes: WP_062595810.1, WP_062592411.1, WP_062595701.1, WP_062596559.1, WP_062596871.1, WP_062592595.1, WP_062594680.1, WP_062591749.1, WP_062592232.1, WP_062594398.1, WP_062595662.1, WP_062597255.1, WP_156468052.1, WP_062596521.1, WP_062593624.1, WP_062593826.1, WP_062594294.1, WP_062595798.1, WP_062594467.1, WP_082477228.1, WP_062596925.1, WP_062596265.1, WP_062597180.1, WP_082477340.1, WP_062595795.1, WP_062593987.1, WP_062595853.1, WP_062595876.1, WP_062593822.1, WP_062593924.1, WP_062594080.1, WP_062594250.1, WP_062595442.1, WP_062596757.1, WP_062592114.1, WP_062596283.1, WP_062592448.1, WP_062595571.1, WP_062595797.1, WP_062594619.1, WP_062595232.1, WP_062595445.1, WP_062595878.1, WP_062594658.1, WP_062594842.1, WP_062595305.1, WP_062596527.1

Subsystem: Glycolysis/gluconeogenesis